AGORA2 Escherichia coli DEC9C: Glutamate metabolism
Organism: Escherichia coli DEC9C
13 reactions and 21 genes.

reaction | equation | compartment | EC | gene rule | PMID
D-Glutamate hydro-lyase (cyclizing) | D-Glutamate <=> 5-Oxo-D-proline + H2O | cytosol | - | BD56_RS09780 | -
glutamate racemase | D-Glutamate <=> L-glutamate | cytosol | 5.1.1.3 | 868177.3.4248.peg | -
4-aminobutyrate transaminase | 4-Aminobutanoate + 2-Oxoglutarate <=> L-glutamate + Succinic semialdehyde | cytosol | 2.6.1.19 | BD56_RS09360 or BD56_RS16900 | -
L-Alanine Transaminase | 2-Oxoglutarate + L-alanine <=> L-glutamate + Pyruvate | cytosol | 2.6.1.2 | 868177.3.2722.peg | -
ATP:L-glutamate 1-phosphotransferase | ATP + L-glutamate + H+ <=> ADP + L-Glutamyl 1-phosphate | cytosol | - | BD56_RS07995 or WP_000111269.1 | -
Glutamine Synthetase | ATP + L-glutamate + Ammonium => ADP + L-glutamine + H+ + phosphate | cytosol | 6.3.1.2 | 868177.3.4228_18.peg | -
glutaminase | L-glutamine + H2O => L-glutamate + Ammonium | cytosol | 1.4.1.13, 1.4.7.1, 3.5.1.2, 3.5.1.38, 4.3.3.6, 6.3.4.2, 6.3.5.2, 6.3.5.4, 6.3.5.5 | 868177.3.1721.peg or 868177.3.525.peg | -
Glutamate Decarboxylase | L-glutamate + H+ => 4-Aminobutanoate + CO2 | cytosol | 4.1.1.15 | (BD56_RS16190 or BD56_RS04840) or (WP_000978653.1 or WP_001295380.1) | -
glutamate dehydrogenase (NADP) | L-glutamate + H2O + NADP+ <=> 2-Oxoglutarate + H+ + NADPH + Ammonium | cytosol | 1.4.1.4 | 868177.3.2099_8.peg | -
L-Glutamate:NADP+ oxidoreductase (transaminating) | 2 L-glutamate + NADP+ <=> 2-Oxoglutarate + L-glutamine + H+ + NADPH | cytosol | 1.4.1.13 | (BD56_RS06050 or BD56_RS09725) and BD56_RS06055 | -
glutamate synthase (NADH2) | 2-Oxoglutarate + L-glutamine + H+ + NADH => 2 L-glutamate + NAD+ | cytosol | 1.4.1.13 | 868177.3.3908_1.peg or 868177.3.3909_2.peg | -
1-pyrroline-5-carboxylate dehydrogenase | 1-Pyrroline-5-carboxylate + 2 H2O + NAD+ => L-glutamate + H+ + NADH | cytosol | 1.5.1.12 | BD56_RS18395 | -
1-pyrroline-5-carboxylate dehydrogenase | L-Glutamate 5-semialdehyde + H2O + NAD+ => L-glutamate + 2 H+ + NADH | cytosol | 1.5.1.12 | BD56_RS18395 | -

Genes: BD56_RS09360, BD56_RS16900, 868177.3.2722.peg, BD56_RS07995, WP_000111269.1, 868177.3.4228_18.peg, BD56_RS16190, BD56_RS04840, WP_000978653.1, WP_001295380.1, 868177.3.2099_8.peg, BD56_RS09780, 868177.3.1721.peg, 868177.3.525.peg, BD56_RS06050, BD56_RS09725, BD56_RS06055, 868177.3.4248.peg, 868177.3.3908_1.peg, 868177.3.3909_2.peg, BD56_RS18395